Oxidative phosphorylation - Rhodococcus sp. ZPP
KEGG pathway rhzp00190
Organism: Rhodococcus sp. ZPP (Prokaryotes > Bacteria > Actinomycetota > Rhodococcus)
Genes are placed on KEGG's reference pathway by orthology. The organism may not use every step.
Only part of this genome's gene assignments is listed here.
Class: Metabolism > Energy metabolism

[Reactions]
  Succinate + Quinone => Fumarate + Hydroquinone. Quinone + Succinate <=> Hydroquinone + Fumarate (R02164, EC 1.3.5.1). Catalysed by succinate dehydrogenase flavoprotein subunit: HYG77_27555.
  Ubiquinone + NADH + H+ => Ubiquinol + NAD+. Ubiquinone + NADH + H+ + 4 H+ <=> Ubiquinol + NAD+ + 4 H+ (R11945, EC 7.1.1.2). Catalysed by NADH-quinone oxidoreductase subunit E: nuoE (HYG77_17300); NADH-quinone oxidoreductase subunit F: nuoF (HYG77_17305); NADH-quinone oxidoreductase subunit H: nuoH (HYG77_17315); NADH-quinone oxidoreductase subunit I: nuoI (HYG77_17320); NADH-quinone oxidoreductase subunit K: nuoK (HYG77_17330); NADH-quinone oxidoreductase subunit L: nuoL (HYG77_17335); NADH-quinone oxidoreductase subunit N: nuoN (HYG77_17345).

[Other genes on the map]
  atpB (HYG77_05355): F0F1 ATP synthase subunit A [K02108]
  atpD (HYG77_05325): F-type H+/Na+-transporting ATPase subunit beta [K02112; EC 7.1.2.2, 7.2.2.1]
  ctaD (HYG77_00865): cytochrome c oxidase subunit I [K02274; EC 7.1.1.9]
  ctaD (HYG77_28535): cytochrome c oxidase subunit I [K02274; EC 7.1.1.9]
  ctaD (HYG77_32145): cytochrome c oxidase subunit I [K02274; EC 7.1.1.9]
  ctaD (HYG77_36925): cytochrome c oxidase subunit I [K02274; EC 7.1.1.9]
  ppk2 (HYG77_06085): polyphosphate kinase [K22468; EC 2.7.4.34]
  ppk2 (HYG77_08425): polyphosphate kinase [K22468; EC 2.7.4.34]
  ppk2 (HYG77_21370): polyphosphate kinase [K22468; EC 2.7.4.34]

[Modules complete in this genome]
  NADH:quinone oxidoreductase, prokaryotes (M00144)
  Succinate dehydrogenase, prokaryotes (M00149)
  Cytochrome c oxidase, prokaryotes (M00155)
  F-type ATPase, prokaryotes and chloroplasts (M00157)
